One subsystem of AGORA2 Escherichia coli STEC C165 02, a genome-scale metabolic model of Escherichia coli STEC C165 02, version 2.01: 14 reactions and 23 genes.

- Formate + NAD+ -> CO2 + NADH in the cytosol. Formate Dehydrogenase (EC 1.2.1.2), encoded by BD21_RS10560 or (BD21_RS10545 or BD21_RS10550) or BD21_RS10555 or BD21_RS10720 or BD21_RS24320 or BD21_RS24310 or BD21_RS24315 or BD21_RS24330. Rhea 15988; KEGG R00519; MetaNetX MNXR99475.
- glycolaldehyde + H2O + NAD+ <-> glycolate + 2 H+ + NADH in the cytosol. Glycolaldehyde dehydrogenase (EC 1.2.1.21), encoded by BD21_RS10230. MetaNetX MNXR2565.
- glycolate + O2 -> glyoxylate + Hydrogen peroxide in the cytosol. Glycolate oxidase (EC 1.1.3.15), encoded by unknown gene and BD21_RS19260. Rhea 25314; KEGG R00475; MetaNetX MNXR100338.
- 2 glyoxylate + H+ -> 2-Hydroxy-3-oxopropanoate + CO2 in the cytosol. glyoxalate carboligase (EC 4.1.1.47), encoded by BD21_RS05210. MetaNetX MNXR2736.
- 3-hydroxypyruvate <-> 2-Hydroxy-3-oxopropanoate in the cytosol. hydroxypyruvate isomerase (EC 5.3.1.22), encoded by BD21_RS05215. MetaNetX MNXR3014.
- 2-Hydroxy-3-oxopropanoate + H+ + NADH -> D-glycerate + NAD+ in the cytosol. tartronate semialdehyde reductase irreversible, encoded by BD21_RS20025 or BD21_RS05220.
- 2-Hydroxy-3-oxopropanoate + H+ + NADPH <-> D-glycerate + NADP+ in the cytosol. tartronate semialdehyde reductase, NADP (EC 1.1.1.60), encoded by BD21_RS20025 or BD21_RS05220. MetaNetX MNXR6034.
- CoA + H+ + L-malate <-> Acetyl-CoA + glyoxylate + H2O in the cytosol. Glyoxylate synthase, reversible (EC 2.3.3.9), encoded by 754085.3.127_44.peg or 754085.3.3720_45.peg. MetaNetX MNXR3388.
- glycolate + Ubiquinone-8 -> glyoxylate + Ubiquinol-8 in the cytosol. Glycolate oxidase (EC 1.1.3.15), encoded by BD21_RS19260 and BD21_RS19250 and BD21_RS19255. MetaNetX MNXR55600.
- glycolate + Menaquinone 8 -> glyoxylate + Menaquinol 8 in the cytosol. Glycolate oxidase (EC 1.1.3.15), encoded by BD21_RS19255 and BD21_RS19260 and BD21_RS19250. MetaNetX MNXR69173.
- 2-Demethylmenaquinone 8 + glycolate -> 2-Demethylmenaquinol 8 + glyoxylate in the cytosol. Glycolate oxidase (EC 1.1.3.15), encoded by BD21_RS19250 and BD21_RS19260 and BD21_RS19255. MetaNetX MNXR69174.
- H+ + (S)-lactaldehyde + NADH <-> (S)-propane-1,2-diol + NAD+ in the cytosol. lacaldehyde reductase (S-propane-1,2-diol forming) (EC 1.1.1.77), encoded by BD21_RS17950. Rhea 15936; KEGG R02258; MetaNetX MNXR95714.
- 2-phosphonatoglycolate(3-) + H2O -> glycolate + phosphate in the cytosol. Phosphoglycolate Phosphatase (EC 3.1.3.18), encoded by BD21_RS21280. MetaNetX MNXR4193.
- L-tartrate -> H2O + Oxaloacetate in the cytosol. L(+)-tartrate dehydratase (EC 4.2.1.32), encoded by BD21_RS19725 or BD21_RS19720. MetaNetX MNXR8544.

Genes: BD21_RS10560, BD21_RS10545, BD21_RS10550, BD21_RS10555, BD21_RS10720, BD21_RS24320, BD21_RS24310, BD21_RS24315, BD21_RS24330, BD21_RS10230, BD21_RS05210, 754085.3.127_44.peg, 754085.3.3720_45.peg, BD21_RS19260, BD21_RS19250, BD21_RS19255, BD21_RS05215, BD21_RS17950, BD21_RS21280, BD21_RS19725, BD21_RS19720, BD21_RS20025, BD21_RS05220

Subsystem: Glyoxylate and dicarboxylate metabolism